GCA_014131695.1 (dienerlab/2026_strain_course): sucrose degradation II (sucrose synthase)
Organism: an organism or community that the file does not name
14 reactions and 4 genes.

1. UTP:alpha-D-glucose-1-phosphate uridylyltransferase (rxn00213_c0), EC 2.7.7.64, 2.7.7.9
   UTP + Glucose-1-phosphate ⇌ PPi + UDP-glucose  (cytosol)
   Genes: CP036346_1_1278

2. ATP:D-fructose 6-phosphotransferase (rxn00547_c0), EC 2.7.1.4
   ATP + D-Fructose → H+ + ADP + D-fructose-6-phosphate  (cytosol)

3. D-glucose-6-phosphate aldose-ketose-isomerase (rxn00558_c0), EC 5.3.1.9
   D-glucose-6-phosphate ⇌ D-fructose-6-phosphate  (cytosol)
   Genes: CP036346_1_1303

4. beta-D-Glucose 6-phosphate ketol-isomerase (rxn02380_c0), EC 5.3.1.9
   beta-D-Glucose 6-phosphate ⇌ D-fructose-6-phosphate  (cytosol)
   Genes: CP036346_1_1303

5. alpha-D-Glucose 1-phosphate 1,6-phosphomutase (rxn00704_c0), EC 5.4.2.2
   Glucose-1-phosphate ⇌ D-glucose-6-phosphate  (cytosol)
   Genes: CP036346_1_2139

6. alpha-D-Glucose 6-phosphate ketol-isomerase (rxn01977_c0), EC 5.3.1.9
   D-glucose-6-phosphate ⇌ beta-D-Glucose 6-phosphate  (cytosol)
   Genes: CP036346_1_1303

7. alpha-D-glucose 1,6-phosphomutase (rxn12204_c0), EC 5.4.2.2
   Glucose-1-phosphate ⇌ beta-D-Glucose 6-phosphate  (cytosol)
   Genes: CP036346_1_2139

8. D-Ribose 1,5-phosphomutase (rxn00778_c0), EC 5.4.2.2
   Ribose 1-phosphate ⇌ ribose-5-phosphate  (cytosol)
   Genes: CP036346_1_1524 or CP036346_1_2139

9. alpha-D-Hexose 1-phosphate 1,6-phosphomutase (rxn02379_c0), EC 5.4.2.2
   alpha-D-Hexose 1-phosphate ⇌ alpha-D-Hexose 6-phosphate  (cytosol)
   Genes: CP036346_1_2139

10. UTP:beta-L-arabinose-1-phosphate uridylyltransferase (rxn06306_c0), EC 2.7.7.64, 2.7.7.9
   UTP + beta-L-Arabinose 1-phosphate ⇌ PPi + UDP-L-arabinose  (cytosol)
   Genes: CP036346_1_1278

11. ATP:D-fructose 6-phosphotransferase (rxn15081_c0), EC 2.7.1.4
   ATP + D-Fructose → H+ + ADP + 6-O-phosphonato-beta-D-fructofuranose  (cytosol)

12. alpha-D-Glucose 6-phosphate ketol-isomerase (rxn15364_c0), EC 5.3.1.9
   6-O-phosphonato-alpha-D-glucopyranose ⇌ 6-O-phosphonato-beta-D-fructofuranose  (cytosol)
   Genes: CP036346_1_1303

13. D-Ribose 1,5-phosphomutase (rxn15115_c0), EC 5.4.2.2
   Ribose 1-phosphate ⇌ alpha-D-Ribose 5-phosphate  (cytosol)
   Genes: CP036346_1_1524 or CP036346_1_2139

14. ATP:D-fructose 6-phosphotransferase (rxn15435_c0), EC 2.7.1.4
   ATP + FRUCTOSE → H+ + ADP + 6-O-phosphonato-beta-D-fructofuranose  (cytosol)